tRNA metabolism in Saccharomyces cerevisiae S288C
Subsystem of tarmod (hongzhonglu/AlphaGEM), a genome-scale metabolic model of Saccharomyces cerevisiae S288C. It holds 39 reactions and 38 genes.

reaction | equation | compartment | EC | gene rule | PMID
r_0212: Asparaginyl-tRNA synthetase | ATP + L-asparagine + tRNA(Asn) -> AMP + Asn-tRNA(Asn) + diphosphate | cytosol | 6.1.1.22 | Q59R18 | 9605503
r_0213: asparaginyl-tRNA synthetase, miotchondrial | ATP + L-asparagine + tRNA(Asn) -> AMP + Asn-tRNA(Asn) + diphosphate | mitochondrion | 6.1.1.22 | Q59R23 | 9605503
r_0220: Aspartyl-tRNA synthetase | ATP + L-aspartate + tRNA(Asp) -> AMP + Asp-tRNA(Asp) + diphosphate | cytosol | 6.1.1.12 | Q59UF7 | 3902099
r_0221: Aspartyl-tRNA synthetase | ATP + L-aspartate + tRNA(Asp) -> AMP + Asp-tRNA(Asp) + diphosphate | mitochondrion | 6.1.1.12 | A0A1D8PD81 | 2668951
r_0313: cysteinyl-tRNA synthetase | ATP + L-cysteine + tRNA(Cys) -> AMP + Cys-tRNA(Cys) + diphosphate | cytosol | 6.1.1.16 | Q5AL46 | 9523015
r_0478: glutaminyl-tRNA synthetase | ATP + L-glutamine + tRNA(Gln) -> AMP + diphosphate + Gln-tRNA(Gln) | cytosol | 6.1.1.18 | A0A1D8PQM9 | 2991203
r_0479: glutamyl-tRNA synthetase | ATP + L-glutamate + tRNA(Glu) -> AMP + diphosphate + Glu-tRNA(Glu) | cytosol | 6.1.1.17 | A0A1D8PQL8 | -
r_0539: histidyl-tRNA synthetase | ATP + L-histidine + tRNA(His) -> AMP + diphosphate + His-tRNA(His) | cytosol | 6.1.1.21 | Q5AJX0 | 1459448
r_0540: histidyl-tRNA synthetase | ATP + L-histidine + tRNA(His) -> AMP + diphosphate + His-tRNA(His) | mitochondrion | 6.1.1.21 | Q5AJX0 | 1459448
r_0665: isoleucyl-tRNA synthetase | ATP + L-isoleucine + tRNA(Ile) -> AMP + diphosphate + Ile-tRNA(Ile) | cytosol | 6.1.1.5 | Q59RI1 | 7619074
r_0666: isoleucyl-tRNA synthetase | ATP + L-isoleucine + tRNA(Ile) -> AMP + diphosphate + Ile-tRNA(Ile) | mitochondrion | 6.1.1.5 | A0A1D8PSG5 | 7607232
r_0701: leucyl-tRNA synthetase | ATP + L-leucine + tRNA(Leu) -> AMP + diphosphate + Leu-tRNA(Leu) | cytosol | 6.1.1.4 | A0A1D8PS12 | 9742237
r_0702: leucyl-tRNA synthetase | ATP + L-leucine + tRNA(Leu) -> AMP + diphosphate + Leu-tRNA(Leu) | mitochondrion | 6.1.1.4 | A0A1D8PQ56 | 1990003
r_0711: lysyl-tRNA synthetase | ATP + L-lysine + tRNA(Lys) -> AMP + diphosphate + Lys-tRNA(Lys) | cytosol | 6.1.1.6 | Q5ADU2 | 2903861
r_0712: lysyl-tRNA synthetase | ATP + L-lysine + tRNA(Lys) -> AMP + diphosphate + Lys-tRNA(Lys) | mitochondrion | 6.1.1.6 | A0A1D8PQY7 | 2016746
r_0729: methionyl-tRNA synthetase | ATP + L-methionine + tRNA(Met) -> AMP + diphosphate + Met-tRNA(Met) | cytosol | 6.1.1.10 | A0A1D8PP21 | 6304034
r_0730: methionyl-tRNA synthetase | ATP + L-methionine + tRNA(Met) -> AMP + diphosphate + Met-tRNA(Met) | mitochondrion | 6.1.1.10 | A0A1D8PP08 | 2645139
r_0728: methionyl-tRNA formyltransferase | 10-formyl-THF + Met-tRNA(Met) -> fMet-tRNA(fMet) + H+ + THF | mitochondrion | 2.1.2.9 | A0A1D8PMH2 | -
r_0852: phenylalanyl-tRNA synthetase | ATP + L-phenylalanine + tRNA(Phe) -> AMP + diphosphate + Phe-tRNA(Phe) | cytosol | 6.1.1.20 | A0A1D8PCT4 and A0A1D8PS16 | 3049607
r_0853: phenylalanyl-tRNA synthetase | ATP + L-phenylalanine + tRNA(Phe) -> AMP + diphosphate + Phe-tRNA(Phe) | mitochondrion | 6.1.1.20 | Q5AD28 | 3029120
r_0941: prolyl-tRNA synthetase | ATP + L-proline + tRNA(Pro) -> AMP + diphosphate + Pro-tRNA(Pro) | cytosol | 6.1.1.15 | Q59R20 | -
r_0995: seryl-tRNA synthetase | ATP + L-serine + tRNA(Ser) -> AMP + diphosphate + Ser-tRNA(Ser) | cytosol | 6.1.1.11 | Q9HGT6 or Q59RK3 | 3031581
r_1042: threonyl-tRNA synthetase | ATP + L-threonine + tRNA(Thr) -> AMP + diphosphate + Thr-tRNA(Thr) | cytosol | 6.1.1.3 | A0A1D8PMV9 | 2995918
r_1043: threonyl-tRNA synthetase | ATP + L-threonine + tRNA(Thr) -> AMP + diphosphate + Thr-tRNA(Thr) | mitochondrion | 6.1.1.3 | A0A1D8PCV0 | 2999113
r_1057: tryptophanyl-tRNA synthetase | ATP + L-tryptophan + tRNA(Trp) -> AMP + diphosphate + Trp-tRNA(Trp) | cytosol | 6.1.1.2 | Q5A3P4 | 9046085
r_1058: tryptophanyl-tRNA synthetase | ATP + L-tryptophan + tRNA(Trp) -> AMP + diphosphate + Trp-tRNA(Trp) | mitochondrion | 6.1.1.2 | Q5AG80 | 2999114
r_1067: tyrosyl-tRNA synthetase | ATP + L-tyrosine + tRNA(Tyr) -> AMP + diphosphate + Tyr-tRNA(Tyr) | mitochondrion | 6.1.1.1 | Q59WU2 | 3315228
r_1089: valyl-tRNA synthetase | ATP + L-valine + tRNA(Val) -> AMP + diphosphate + Val-tRNA(Val) | cytosol | 6.1.1.9 | A0A1D8PHR0 | 3294828
r_1090: valyl-tRNA synthetase | ATP + L-valine + tRNA(Val) -> AMP + diphosphate + Val-tRNA(Val) | mitochondrion | 6.1.1.9 | A0A1D8PHR0 | 3294828
r_4155: Glutamyl-tRNA(Gln) amidotransferase subunit B, mitochondrial (Glu-AdT subunit B) (EC 6.3.5.-) (Cytochrome c oxidase assembly factor PET112) | ATP + H2O + L-glutamyl-tRNA(Gln) + L-glutamine -> ADP + H+ + L-glutamate + phosphate + Gln-tRNA(Gln) | mitochondrion | 6.3.5.- | Q5A9Z1 | -
r_0480: glutamyl-tRNA synthetase | ATP + L-glutamate + tRNA(Glu) -> AMP + diphosphate + Glu-tRNA(Glu) | mitochondrion | 6.1.1.17 | A0A1D8PSE8 | 7607232
r_4187: L-proline:tRNA(Pro) ligase (AMP-forming) | ATP + L-proline + tRNA(Pro) -> AMP + diphosphate + Pro-tRNA(Pro) | mitochondrion | 6.1.1.15 | A0A1D8PRZ3 | -
r_4218: D-aminoacyl-tRNA deacylase (DTD) (EC 3.1.1.96) (D-tyrosyl-tRNA(Tyr) deacylase) (Gly-tRNA(Ala) deacylase) (EC 3.1.1.-) | H2O + Glycyl-tRNA(Ala) <-> H+ + L-glycine + tRNA(Ala) | cytosol | 3.1.1.96, 3.1.1.- | Q5AEI9 or A0A1D8PJK2 | -
r_0512: glycyl-tRNA synthetase | ATP + L-glycine + tRNA(Gly) -> AMP + diphosphate + Gly-tRNA(Gly) | cytosol | 6.1.1.14 | unknown gene | 10874035
r_0157: alanyl-tRNA synthetase | ATP + L-alanine + tRNA(Ala) -> Ala-tRNA(Ala) + AMP + diphosphate | cytosol | 6.1.1.7 | Q5A8K2 | 7761427
r_4219: D-aminoacyl-tRNA deacylase (DTD) (EC 3.1.1.96) (D-tyrosyl-tRNA(Tyr) deacylase) (Gly-tRNA(Ala) deacylase) (EC 3.1.1.-) | H2O + D-tyrosyl-tRNA(Tyr) <-> H+ + tRNA(Tyr) + D-tyrosine | cytosol | 3.1.1.96, 3.1.1.- | Q5AEI9 or A0A1D8PJK2 | -
r_1066: tyrosyl-tRNA synthetase | ATP + L-tyrosine + tRNA(Tyr) -> AMP + diphosphate + Tyr-tRNA(Tyr) | cytosol | 6.1.1.1 | Q5AFB3 | 8509419
r_0209: arginyl-tRNA synthetase | ATP + L-arginine + tRNA(Arg) -> AMP + Arg-tRNA(Arg) + diphosphate | cytosol | 6.1.1.19 | A0A1D8PCI5 | -
r_4239: L-arginyl-tRNA(Arg):protein arginyltransferase | Arg-tRNA(Arg) + generic protein <-> H+ + tRNA(Arg) + L-Arginyl-protein | cytosol | 2.3.2.8 | A0A1D8PG12 | -

Genes: Q5A8K2, A0A1D8PCI5, Q59R18, Q59R23, Q59UF7, A0A1D8PD81, Q5AL46, A0A1D8PQM9, A0A1D8PQL8, A0A1D8PSE8, Q5AJX0, Q59RI1, A0A1D8PSG5, A0A1D8PS12, A0A1D8PQ56, Q5ADU2, A0A1D8PQY7, A0A1D8PMH2, A0A1D8PP21, A0A1D8PP08, A0A1D8PCT4, A0A1D8PS16, Q5AD28, Q59R20, Q9HGT6, Q59RK3, A0A1D8PMV9, A0A1D8PCV0, Q5A3P4, Q5AG80, Q5AFB3, Q59WU2, A0A1D8PHR0, Q5A9Z1, A0A1D8PRZ3, Q5AEI9, A0A1D8PJK2, A0A1D8PG12